Cholesterol biosynthesis 3 (Kandustch-Russell pathway) in Homo sapiens
Subsystem of ecModel_batch (SysBioChalmers/EnzymeConstrained_humanModels), a genome-scale metabolic model of Homo sapiens. It holds 30 reactions and 9 genes.

1. (No1)
   H+ [cytosol] + lanosterol [cytosol] + NADPH [cytosol] + 0.0016244 prot_Q15392 [extracellular] => 24,25-dihydrolanosterol [cytosol] + NADP+ [cytosol]
   Genes: DHCR24

2. (No1)
   24,25-dihydrolanosterol [cytosol] + H+ [cytosol] + NADPH [cytosol] + O2 [cytosol] + 0.044092 prot_Q16850 [extracellular] => 4,4-dimethyl-14alpha-hydroxymethyl-5alpha-cholesta-8-en-3beta-ol [cytosol] + H2O [cytosol] + NADP+ [cytosol]
   Genes: CYP51A1

3. (No1)
   4,4-dimethyl-14alpha-hydroxymethyl-5alpha-cholesta-8-en-3beta-ol [cytosol] + H+ [cytosol] + NADPH [cytosol] + O2 [cytosol] + 0.044092 prot_Q16850 [extracellular] => 4,4-dimethyl-14alpha-formyl-5alpha-cholesta-8-en-3beta-ol [cytosol] + 2 H2O [cytosol] + NADP+ [cytosol]
   Genes: CYP51A1

4. (No1)
   4,4-dimethyl-14alpha-formyl-5alpha-cholesta-8-en-3beta-ol [cytosol] + NADPH [cytosol] + O2 [cytosol] + 0.044092 prot_Q16850 [extracellular] => 4,4-dimethyl-5alpha-cholesta-8,14-dien-3-beta-ol [cytosol] + formate [cytosol] + H2O [cytosol] + NADP+ [cytosol]
   Genes: CYP51A1

5. (arm)
   4,4-dimethyl-5alpha-cholesta-8,14-dien-3-beta-ol + H+ + NADPH => pmet_HMR_1540  (cytosol)
   Genes: LBR or TM7SF2

6. (No1)
   0.00429 prot_Q14739 [extracellular] + pmet_HMR_1540 [cytosol] => 4,4-dimethyl-5alpha-cholesta-8-en-3-beta-ol [cytosol] + NADP+ [cytosol]
   Genes: LBR

7. (arm)
   4,4-dimethyl-5alpha-cholesta-8-en-3-beta-ol + H+ + NADPH + O2 => pmet_HMR_1543  (cytosol)
   Genes: MSMO1 or FAXDC2

8. (No1)
   1.177e-05 prot_Q15800 [extracellular] + pmet_HMR_1543 [cytosol] => 4alpha-hydroxymethyl-4beta-methyl-5alpha-cholesta-8-en-3beta-ol [cytosol] + H2O [cytosol] + NADP+ [cytosol]
   Genes: MSMO1

9. (arm)
   4alpha-hydroxymethyl-4beta-methyl-5alpha-cholesta-8-en-3beta-ol + H+ + NADPH + O2 => pmet_HMR_1544  (cytosol)
   Genes: MSMO1 or FAXDC2

10. (No1)
   1.177e-05 prot_Q15800 [extracellular] + pmet_HMR_1544 [cytosol] => 4alpha-formyl-4beta-methyl-5alpha-cholesta-8-en-3beta-ol [cytosol] + 2 H2O [cytosol] + NADP+ [cytosol]
   Genes: MSMO1

11. (arm)
   4alpha-formyl-4beta-methyl-5alpha-cholesta-8-en-3beta-ol + H+ + NADPH + O2 => pmet_HMR_1545  (cytosol)
   Genes: MSMO1 or FAXDC2

12. (No1)
   1.177e-05 prot_Q15800 [extracellular] + pmet_HMR_1545 [cytosol] => 4alpha-carboxy-4beta-methyl-5alpha-cholesta-8-en-3beta-ol [cytosol] + H2O [cytosol] + NADP+ [cytosol]
   Genes: MSMO1

13. (No1)
   4alpha-carboxy-4beta-methyl-5alpha-cholesta-8-en-3beta-ol [cytosol] + NADP+ [cytosol] + 1.1067e-06 prot_Q15738 [extracellular] => 4alpha-methyl-5alpha-cholesta-8-en-3-one [cytosol] + CO2 [cytosol] + H+ [cytosol] + NADPH [cytosol]
   Genes: NSDHL

14. (No1)
   4alpha-methyl-5alpha-cholesta-8-en-3-one [cytosol] + H+ [cytosol] + NADPH [cytosol] + 0.00038052 prot_P56937 [extracellular] => 4alpha-methyl-cholesta-8-enol [cytosol] + NADP+ [cytosol]
   Genes: HSD17B7

15. (arm)
   4alpha-methyl-cholesta-8-enol + H+ + NADPH + O2 => pmet_HMR_1548  (cytosol)
   Genes: MSMO1 or FAXDC2

16. (No1)
   1.177e-05 prot_Q15800 [extracellular] + pmet_HMR_1548 [cytosol] => 4alpha-hydroxymethyl-5alpha-cholesta-8-en-3beta-ol [cytosol] + H2O [cytosol] + NADP+ [cytosol]
   Genes: MSMO1

17. (arm)
   4alpha-hydroxymethyl-5alpha-cholesta-8-en-3beta-ol + H+ + NADPH + O2 => pmet_HMR_1549  (cytosol)
   Genes: MSMO1 or FAXDC2

18. (No1)
   1.177e-05 prot_Q15800 [extracellular] + pmet_HMR_1549 [cytosol] => 4alpha-formyl-5alpha-cholesta-8-en-3beta-ol [cytosol] + 2 H2O [cytosol] + NADP+ [cytosol]
   Genes: MSMO1

19. (arm)
   4alpha-formyl-5alpha-cholesta-8-en-3beta-ol + H+ + NADPH + O2 => pmet_HMR_1550  (cytosol)
   Genes: MSMO1 or FAXDC2

20. (No1)
   1.177e-05 prot_Q15800 [extracellular] + pmet_HMR_1550 [cytosol] => 4alpha-carboxy-5alpha-cholesta-8-en-3beta-ol [cytosol] + H2O [cytosol] + NADP+ [cytosol]
   Genes: MSMO1

21. (No1)
   4alpha-carboxy-5alpha-cholesta-8-en-3beta-ol [cytosol] + NADP+ [cytosol] + 1.1067e-06 prot_Q15738 [extracellular] => 5alpha-cholesta-8-en-3-one [cytosol] + CO2 [cytosol] + H+ [cytosol] + NADPH [cytosol]
   Genes: NSDHL

22. (No1)
   5alpha-cholesta-8-en-3-one [cytosol] + H+ [cytosol] + NADPH [cytosol] + 0.00038052 prot_P56937 [extracellular] => cholestenol [cytosol] + NADP+ [cytosol]
   Genes: HSD17B7

23. (No1)
   cholestenol [cytosol] + 0.00065669 prot_Q15125 [extracellular] => lathosterol [cytosol]
   Genes: EBP

24. (No2)
   1.177e-05 prot_Q96IV6 [extracellular] + pmet_HMR_1550 [cytosol] => 4alpha-carboxy-5alpha-cholesta-8-en-3beta-ol [cytosol] + H2O [cytosol] + NADP+ [cytosol]
   Genes: FAXDC2

25. (No2)
   1.177e-05 prot_Q96IV6 [extracellular] + pmet_HMR_1549 [cytosol] => 4alpha-formyl-5alpha-cholesta-8-en-3beta-ol [cytosol] + 2 H2O [cytosol] + NADP+ [cytosol]
   Genes: FAXDC2

26. (No2)
   1.177e-05 prot_Q96IV6 [extracellular] + pmet_HMR_1548 [cytosol] => 4alpha-hydroxymethyl-5alpha-cholesta-8-en-3beta-ol [cytosol] + H2O [cytosol] + NADP+ [cytosol]
   Genes: FAXDC2

27. (No2)
   1.177e-05 prot_Q96IV6 [extracellular] + pmet_HMR_1545 [cytosol] => 4alpha-carboxy-4beta-methyl-5alpha-cholesta-8-en-3beta-ol [cytosol] + H2O [cytosol] + NADP+ [cytosol]
   Genes: FAXDC2

28. (No2)
   1.177e-05 prot_Q96IV6 [extracellular] + pmet_HMR_1544 [cytosol] => 4alpha-formyl-4beta-methyl-5alpha-cholesta-8-en-3beta-ol [cytosol] + 2 H2O [cytosol] + NADP+ [cytosol]
   Genes: FAXDC2

29. (No2)
   1.177e-05 prot_Q96IV6 [extracellular] + pmet_HMR_1543 [cytosol] => 4alpha-hydroxymethyl-4beta-methyl-5alpha-cholesta-8-en-3beta-ol [cytosol] + H2O [cytosol] + NADP+ [cytosol]
   Genes: FAXDC2

30. (No2)
   0.00429 prot_O76062 [extracellular] + pmet_HMR_1540 [cytosol] => 4,4-dimethyl-5alpha-cholesta-8-en-3-beta-ol [cytosol] + NADP+ [cytosol]
   Genes: TM7SF2